A KEGG organism pathway
Organism: Thermosynechococcus sp. TA-1 (Prokaryotes > Bacteria > Cyanobacteriota > Thermosynechococcus)
Derived from the reference map by orthology, which does not show that the pathway is active here.
Only part of this genome's gene assignments is listed here.

Reaction sequence 1 (genes listed for only part of it)
1) D-Fructose 6-phosphate + D-Glyceraldehyde 3-phosphate <=> D-Erythrose 4-phosphate + D-Xylulose 5-phosphate (R01067, EC 2.2.1.1). Catalysed by transketolase: tkt (JW907_10090).
2) D-Erythrose 4-phosphate + D-Fructose 6-phosphate <=> Sedoheptulose 7-phosphate + D-Glyceraldehyde 3-phosphate. Reaction R08575.
3) Sedoheptulose 7-phosphate + D-Glyceraldehyde 3-phosphate <=> D-Ribose 5-phosphate + D-Xylulose 5-phosphate (R01641, EC 2.2.1.1). Catalysed by transketolase: tkt.
4) D-Xylulose 5-phosphate <=> D-Ribulose 5-phosphate. Reaction R01529.
5) D-Ribulose 5-phosphate <=> D-Ribose 5-phosphate. D-Ribose 5-phosphate <=> D-Ribulose 5-phosphate (R01056, EC 5.3.1.6). Catalysed by ribose 5-phosphate isomerase A: rpiA (JW907_07240).

Reaction sequence 2 (genes listed for only part of it)
1) CO2 + D-Ribulose 1,5-bisphosphate <=> 3-Phospho-D-glycerate. D-Ribulose 1,5-bisphosphate + CO2 + H2O <=> 2 3-Phospho-D-glycerate (R00024, EC 4.1.1.39). Catalysed by ribulose-bisphosphate carboxylase small chain: JW907_12010.
2) 3-Phospho-D-glycerate <=> 3-Phospho-D-glyceroyl phosphate. ATP + 3-Phospho-D-glycerate <=> ADP + 3-Phospho-D-glyceroyl phosphate (R01512, EC 2.7.2.3). Catalysed by phosphoglycerate kinase: JW907_08785.
3) 3-Phospho-D-glyceroyl phosphate <=> D-Glyceraldehyde 3-phosphate. D-Glyceraldehyde 3-phosphate + Orthophosphate + NAD+ <=> 3-Phospho-D-glyceroyl phosphate + NADH + H+ (R01061, EC 1.2.1.12). Catalysed by glyceraldehyde 3-phosphate dehydrogenase (phosphorylating): gap (JW907_10320).
4) D-Glyceraldehyde 3-phosphate <=> Glycerone phosphate. Reaction R01015.
5) D-Glyceraldehyde 3-phosphate + Glycerone phosphate <=> D-Fructose 1,6-bisphosphate. D-Fructose 1,6-bisphosphate <=> Glycerone phosphate + D-Glyceraldehyde 3-phosphate (R01068, EC 4.1.2.13). Catalysed by fructose-bisphosphate aldolase, class II: fba (JW907_03405).
6) D-Fructose 1,6-bisphosphate <=> D-Fructose 6-phosphate. D-Fructose 1,6-bisphosphate + H2O <=> D-Fructose 6-phosphate + Orthophosphate (R00762, EC 3.1.3.11). Catalysed by fructose-1,6-bisphosphatase I: fbp (JW907_04455); fructose-1,6-bisphosphatase II / sedoheptulose-1,7-bisphosphatase: glpX (JW907_07225).
7) D-Fructose 6-phosphate + D-Glyceraldehyde 3-phosphate <=> D-Erythrose 4-phosphate + D-Xylulose 5-phosphate. Reaction R01067 (tkt), as in step 1 of reaction sequence 1.
8) D-Erythrose 4-phosphate + Glycerone phosphate <=> Sedoheptulose 1,7-bisphosphate. Sedoheptulose 1,7-bisphosphate <=> Glycerone phosphate + D-Erythrose 4-phosphate (R01829, EC 4.1.2.13). Catalysed by fructose-bisphosphate aldolase, class II: fba.
9) From the product of step 7: D-Erythrose 4-phosphate + D-Fructose 6-phosphate <=> Sedoheptulose 7-phosphate + D-Glyceraldehyde 3-phosphate. Reaction R08575.
10) From the product of step 8: Sedoheptulose 1,7-bisphosphate <=> Sedoheptulose 7-phosphate. Sedoheptulose 1,7-bisphosphate + H2O <=> Sedoheptulose 7-phosphate + Orthophosphate (R01845, EC 3.1.3.11, 3.1.3.37). Catalysed by fructose-1,6-bisphosphatase II / sedoheptulose-1,7-bisphosphatase: glpX.
11) Sedoheptulose 7-phosphate + D-Glyceraldehyde 3-phosphate <=> D-Ribose 5-phosphate + D-Xylulose 5-phosphate. Reaction R01641 (tkt), as in step 3 of reaction sequence 1.
12) D-Ribose 5-phosphate <=> D-Ribulose 5-phosphate. Reaction R01056 (rpiA), as in step 5 of reaction sequence 1.
13) From the product of step 11: D-Xylulose 5-phosphate <=> D-Ribulose 5-phosphate. Reaction R01529.
14) D-Ribulose 5-phosphate <=> D-Ribulose 1,5-bisphosphate. Reaction R01523.

Reaction sequence 3 (genes listed for only part of it)
1) beta-D-Glucose 6-phosphate <=> D-Glucono-1,5-lactone 6-phosphate. Reaction R02736 or R10907.
2) D-Glucono-1,5-lactone 6-phosphate <=> 6-Phospho-D-gluconate. D-Glucono-1,5-lactone 6-phosphate + H2O <=> 6-Phospho-D-gluconate (R02035, EC 3.1.1.31). Catalysed by 6-phosphogluconolactonase: pgl (JW907_01535).
3) 6-Phospho-D-gluconate <=> D-Ribulose 5-phosphate. 6-Phospho-D-gluconate + NADP+ <=> D-Ribulose 5-phosphate + CO2 + NADPH + H+ (R01528, EC 1.1.1.44). Catalysed by 6-phosphogluconate dehydrogenase: gndA (JW907_12880). Alternatively: 6-Phospho-D-gluconate + NAD+ <=> D-Ribulose 5-phosphate + CO2 + NADH + H+ (R10221, EC 1.1.1.343). Catalysed by 6-phosphogluconate dehydrogenase: gndA.
4) D-Ribulose 5-phosphate <=> D-Xylulose 5-phosphate. Reaction R01529.
5) From the product of step 3: D-Ribulose 5-phosphate <=> D-Ribose 5-phosphate. Reaction R01056 (rpiA), as in step 5 of reaction sequence 1.
6) D-Ribose 5-phosphate + D-Xylulose 5-phosphate <=> Sedoheptulose 7-phosphate + D-Glyceraldehyde 3-phosphate. Reaction R01641 (tkt), as in step 3 of reaction sequence 1.
7) Sedoheptulose 7-phosphate + D-Glyceraldehyde 3-phosphate <=> D-Erythrose 4-phosphate + D-Fructose 6-phosphate. Reaction R08575.
8) D-Erythrose 4-phosphate + D-Xylulose 5-phosphate <=> D-Fructose 6-phosphate + D-Glyceraldehyde 3-phosphate. Reaction R01067 (tkt), as in step 1 of reaction sequence 1.
9) D-Fructose 6-phosphate <=> alpha-D-Glucose 6-phosphate. alpha-D-Glucose 6-phosphate <=> D-Fructose 6-phosphate (R13199, EC 5.3.1.9). Catalysed by glucose-6-phosphate isomerase: JW907_01345.
10) alpha-D-Glucose 6-phosphate <=> beta-D-Glucose 6-phosphate (R02739, EC 5.3.1.9). Catalysed by glucose-6-phosphate isomerase: JW907_01345.

Reaction sequence 4 (genes listed for only part of it)
1) Sulfate <=> Adenylyl sulfate. ATP + Sulfate <=> Diphosphate + Adenylyl sulfate (R00529, EC 2.7.7.4). Catalysed by sulfate adenylyltransferase: sat (JW907_01915).
2) Adenylyl sulfate <=> 3'-Phosphoadenylyl sulfate. Reaction R00509.
3) 3'-Phosphoadenylyl sulfate <=> Sulfite. Thioredoxin + 3'-Phosphoadenylyl sulfate <=> Thioredoxin disulfide + Sulfite + Adenosine 3',5'-bisphosphate (R02021, EC 1.8.4.8). Catalysed by phosphoadenosine phosphosulfate reductase: cysH (JW907_02210).
4) Sulfite <=> Hydrogen sulfide. Hydrogen sulfide + 6 Oxidized ferredoxin + 3 H2O <=> Sulfite + 6 Reduced ferredoxin + 6 H+ (R00859, EC 1.8.7.1). Catalysed by sulfite reductase (ferredoxin): sir (JW907_00385).

Further reactions
Acetyl-CoA <=> Malonyl-CoA. ATP + Acetyl-CoA + HCO3- <=> ADP + Orthophosphate + Malonyl-CoA (R00742, EC 6.4.1.2). Catalysed by acetyl-CoA carboxylase, biotin carboxylase subunit: accC (JW907_11650); acetyl-CoA carboxylase biotin carboxyl carrier protein: accB (JW907_03010).
Fumarate <=> (S)-Malate. (S)-Malate <=> Fumarate + H2O (R01082, EC 4.2.1.2). Catalysed by fumarate hydratase, class II: fumC (JW907_12160).
Acetaldehyde <=> Acetyl-CoA. Acetaldehyde + CoA + NAD+ <=> Acetyl-CoA + NADH + H+ (R00228, EC 1.2.1.10). Catalysed by acetaldehyde dehydrogenase / alcohol dehydrogenase: adhE (JW907_03250).
Phosphoenolpyruvate <=> Oxaloacetate. Orthophosphate + Oxaloacetate <=> H2O + Phosphoenolpyruvate + CO2 (R00345, EC 4.1.1.31). Catalysed by phosphoenolpyruvate carboxylase: ppc (JW907_06580).
Isocitrate <=> cis-Aconitate. Isocitrate <=> cis-Aconitate + H2O (R01900, EC 4.2.1.3). Catalysed by aconitate hydratase 2 / 2-methylisocitrate dehydratase: acnB (JW907_07455).
cis-Aconitate <=> Citrate. Citrate <=> cis-Aconitate + H2O (R01325, EC 4.2.1.3). Catalysed by aconitate hydratase 2 / 2-methylisocitrate dehydratase: acnB.
5-Oxopentanoate <=> Glutarate. 5-Oxopentanoate + NAD+ + H2O <=> Glutarate + NADH + H+ (R02401, EC 1.2.1.20). Catalysed by succinate-semialdehyde dehydrogenase / glutarate-semialdehyde dehydrogenase: JW907_03270.
Glycine <=> L-Serine. 5,10-Methylenetetrahydrofolate + Glycine + H2O <=> Tetrahydrofolate + L-Serine (R00945, EC 2.1.2.1). Catalysed by glycine hydroxymethyltransferase: JW907_08065.
2-Phospho-D-glycerate <=> Phosphoenolpyruvate. 2-Phospho-D-glycerate <=> Phosphoenolpyruvate + H2O (R00658, EC 4.2.1.11). Catalysed by enolase 1/2/3: eno (JW907_02120).
Acetate <=> Acetyl-CoA. ATP + Acetate + CoA <=> AMP + Diphosphate + Acetyl-CoA (R00235, EC 6.2.1.1). Catalysed by acetyl-CoA synthetase: acs (JW907_05740).
10-Formyltetrahydrofolate <=> 5,10-Methenyltetrahydrofolate. 5,10-Methenyltetrahydrofolate + H2O <=> 10-Formyltetrahydrofolate + H+ (R01655, EC 3.5.4.9). Catalysed by methylenetetrahydrofolate dehydrogenase (NADP+) / methenyltetrahydrofolate cyclohydrolase: folD (JW907_10215).
5,10-Methenyltetrahydrofolate <=> 5,10-Methylenetetrahydrofolate. 5,10-Methylenetetrahydrofolate + NADP+ <=> 5,10-Methenyltetrahydrofolate + NADPH (R01220, EC 1.5.1.5). Catalysed by methylenetetrahydrofolate dehydrogenase (NADP+) / methenyltetrahydrofolate cyclohydrolase: folD.
5-Amino-6-(1-D-ribitylamino)uracil <=> 5-Amino-5-(4-hydroxybenzyl)-6-(D-ribitylimino)-5,6-dihydrouracil. 5-Amino-6-(1-D-ribitylamino)uracil + L-Tyrosine + S-Adenosyl-L-methionine <=> 5-Amino-5-(4-hydroxybenzyl)-6-(D-ribitylimino)-5,6-dihydrouracil + Iminoglycine + L-Methionine + 5'-Deoxyadenosine (R12161, EC 2.5.1.147). Catalysed by 5-amino-6-(D-ribitylamino)uracil---L-tyrosine 4-hydroxyphenyl transferase: cofH (JW907_10010).
(Z)-But-2-ene-1,2,3-tricarboxylate <=> (2S,3R)-3-Hydroxybutane-1,2,3-tricarboxylate. (2S,3R)-3-Hydroxybutane-1,2,3-tricarboxylate <=> (Z)-But-2-ene-1,2,3-tricarboxylate + H2O (R04425, EC 4.2.1.99). Catalysed by aconitate hydratase 2 / 2-methylisocitrate dehydratase: acnB.
Pyruvate <=> Acetyl-CoA. Pyruvate + CoA + NAD+ <=> Acetyl-CoA + CO2 + NADH + H+ (R00209, EC 1.2.1.104). Catalysed by pyruvate dehydrogenase E1 component subunit alpha: pdhA (JW907_07340); dihydrolipoyl dehydrogenase: lpdA (JW907_05645).
Pyruvate <=> Acetyl-CoA. Acetyl-CoA + Formate <=> CoA + Pyruvate (R00212, EC 2.3.1.54). Catalysed by formate C-acetyltransferase: pflB (JW907_05830).
Succinate semialdehyde <=> Succinate. Succinate semialdehyde + NAD+ + H2O <=> Succinate + NADH + H+ (R00713, EC 1.2.1.16). Catalysed by succinate-semialdehyde dehydrogenase / glutarate-semialdehyde dehydrogenase: JW907_03270.
Succinate semialdehyde <=> Succinate. Succinate semialdehyde + NADP+ + H2O <=> Succinate + NADPH + H+ (R00714, EC 1.2.1.16, 1.2.1.79). Catalysed by succinate-semialdehyde dehydrogenase / glutarate-semialdehyde dehydrogenase: JW907_03270.
L-Glutamate <=> L-Glutamine. 2 L-Glutamate + 2 Oxidized ferredoxin <=> L-Glutamine + 2-Oxoglutarate + 2 Reduced ferredoxin + 2 H+ (R00021, EC 1.4.7.1). Catalysed by glutamate synthase (ferredoxin): gltB (JW907_02550).
2-Oxoglutarate <=> Succinyl-CoA. 2-Oxoglutarate + CoA + NAD+ <=> Succinyl-CoA + CO2 + NADH + H+ (R08549, EC 1.2.1.105). Catalysed by dihydrolipoyl dehydrogenase: lpdA.
(S)-4-Amino-5-oxopentanoate <=> 5-Aminolevulinate. 5-Aminolevulinate <=> (S)-4-Amino-5-oxopentanoate (R02272, EC 5.4.3.8). Catalysed by glutamate-1-semialdehyde 2,1-aminomutase: hemL (JW907_09495).
5-Aminolevulinate <=> Porphobilinogen. 2 5-Aminolevulinate <=> Porphobilinogen + 2 H2O (R00036, EC 4.2.1.24). Catalysed by porphobilinogen synthase: hemB (JW907_07675).
Porphobilinogen <=> Hydroxymethylbilane. 4 Porphobilinogen + H2O <=> Hydroxymethylbilane + 4 Ammonia (R00084, EC 2.5.1.61). Catalysed by hydroxymethylbilane synthase: hemC (JW907_09865).
Hydroxymethylbilane <=> Uroporphyrinogen III. Hydroxymethylbilane <=> Uroporphyrinogen III + H2O (R03165, EC 4.2.1.75). Catalysed by uroporphyrinogen III methyltransferase / synthase: cobA (JW907_08205).
Uroporphyrinogen III <=> Precorrin 2. 2 S-Adenosyl-L-methionine + Uroporphyrinogen III <=> 2 S-Adenosyl-L-homocysteine + Precorrin 2 (R03194, EC 2.1.1.107). Catalysed by uroporphyrin-III C-methyltransferase: cobA (JW907_11695); uroporphyrinogen III methyltransferase / synthase: cobA.
L-Serine <=> O-Acetyl-L-serine. L-Serine + Acetyl-CoA <=> O-Acetyl-L-serine + CoA (R00586, EC 2.3.1.30). Catalysed by serine O-acetyltransferase: cysE (JW907_05560).
Hydrogen sulfide + O-Acetyl-L-serine <=> Acetate + L-Cysteine. O-Acetyl-L-serine + Hydrogen sulfide <=> L-Cysteine + Acetate (R00897, EC 2.5.1.47). Catalysed by cysteine synthase: JW907_09030.
L-Serine <=> 5,10-Methylenetetrahydromethanopterin. L-Serine + 5,6,7,8-Tetrahydromethanopterin <=> 5,10-Methylenetetrahydromethanopterin + Glycine + H2O (R09099, EC 2.1.2.1). Catalysed by glycine hydroxymethyltransferase: JW907_08065.
alpha-D-Glucose 6-phosphate <=> beta-D-Fructose 6-phosphate (R02740, EC 5.3.1.9). Catalysed by glucose-6-phosphate isomerase: JW907_01345.
L-Aspartate 4-semialdehyde <=> (2S,4S)-4-Hydroxy-2,3,4,5-tetrahydrodipicolinate. L-Aspartate 4-semialdehyde + Pyruvate <=> (2S,4S)-4-Hydroxy-2,3,4,5-tetrahydrodipicolinate + H2O (R10147, EC 4.3.3.7). Catalysed by 4-hydroxy-tetrahydrodipicolinate synthase: dapA (JW907_05055).
Urea <=> HCO3- + Ammonia. Urea + 2 H2O <=> HCO3- + 2 Ammonia (R13420, EC 3.5.1.5). Catalysed by urease subunit gamma: ureA (JW907_05880).
Ammonia <=> L-Glutamine. ATP + L-Glutamate + Ammonia <=> ADP + Orthophosphate + L-Glutamine (R00253, EC 6.3.1.2). Catalysed by glutamine synthetase: glnA (JW907_09955).
3'-Phosphoadenylyl sulfate <=> Adenylyl sulfate. 3'-Phosphoadenylyl sulfate + H2O <=> Adenylyl sulfate + Orthophosphate (R00508, EC 3.1.3.7). Catalysed by 3'(2'), 5'-bisphosphate nucleotidase: JW907_04815.
Ethanol <=> Acetaldehyde. Ethanol + NAD+ <=> Acetaldehyde + NADH + H+ (R00754, EC 1.1.1.1). Catalysed by acetaldehyde dehydrogenase / alcohol dehydrogenase: adhE.
D-Fructose 1-phosphate <=> Glycerone phosphate. D-Fructose 1-phosphate <=> Glycerone phosphate + D-Glyceraldehyde (R02568, EC 4.1.2.13). Catalysed by fructose-bisphosphate aldolase, class II: fba.
beta-D-Glucose <=> beta-D-Glucose 6-phosphate. ATP + beta-D-Glucose <=> ADP + beta-D-Glucose 6-phosphate (R01600, EC 2.7.1.2). Catalysed by glucokinase: JW907_10825.
alpha-D-Glucose <=> alpha-D-Glucose 6-phosphate. ATP + alpha-D-Glucose <=> ADP + alpha-D-Glucose 6-phosphate (R01786, EC 2.7.1.2). Catalysed by glucokinase: JW907_10825.
Butanal <=> Butanoyl-CoA. Butanal + CoA + NAD+ <=> Butanoyl-CoA + NADH + H+ (R01172, EC 1.2.1.10). Catalysed by acetaldehyde dehydrogenase / alcohol dehydrogenase: adhE.
Pyridoxamine <=> Pyridoxal. Pyridoxamine + H2O + Oxygen <=> Pyridoxal + Ammonia + Hydrogen peroxide (R01710, EC 1.4.3.5). Catalysed by pyridoxamine 5'-phosphate oxidase: pdxH (JW907_00425).
Pyridoxine <=> Pyridoxal. Pyridoxine + Oxygen <=> Pyridoxal + Hydrogen peroxide (R01711, EC 1.4.3.5). Catalysed by pyridoxamine 5'-phosphate oxidase: pdxH.
O-Phospho-L-homoserine <=> L-Threonine. O-Phospho-L-homoserine + H2O <=> L-Threonine + Orthophosphate (R01466, EC 4.2.3.1). Catalysed by threonine synthase: JW907_05005.
LL-2,6-Diaminoheptanedioate <=> meso-2,6-Diaminoheptanedioate (R02735, EC 5.1.1.7). Catalysed by diaminopimelate epimerase: JW907_08935.
meso-2,6-Diaminoheptanedioate <=> L-Lysine. meso-2,6-Diaminoheptanedioate <=> L-Lysine + CO2 (R00451, EC 4.1.1.20). Catalysed by diaminopimelate decarboxylase: lysA (JW907_11410).
trans-3-Chloro-2-propene-1-ol <=> trans-3-Chloroallyl aldehyde. trans-3-Chloro-2-propene-1-ol + NAD+ <=> trans-3-Chloroallyl aldehyde + NADH + H+ (R05233, EC 1.1.1.1). Catalysed by acetaldehyde dehydrogenase / alcohol dehydrogenase: adhE.
cis-3-Chloro-2-propene-1-ol <=> cis-3-Chloroallyl aldehyde. cis-3-Chloro-2-propene-1-ol + NAD+ <=> cis-3-Chloroallyl aldehyde + NADH + H+ (R05234, EC 1.1.1.1). Catalysed by acetaldehyde dehydrogenase / alcohol dehydrogenase: adhE.
1-Hydroxymethylnaphthalene <=> 1-Naphthaldehyde. 1-Hydroxymethylnaphthalene + NAD+ <=> 1-Naphthaldehyde + NADH + H+ (R06917, EC 1.1.1.1). Catalysed by acetaldehyde dehydrogenase / alcohol dehydrogenase: adhE.
(2-Naphthyl)methanol <=> 2-Naphthaldehyde. (2-Naphthyl)methanol + NAD+ <=> 2-Naphthaldehyde + NADH + H+ (R06927, EC 1.1.1.1). Catalysed by acetaldehyde dehydrogenase / alcohol dehydrogenase: adhE.

The pathway described above: Microbial metabolism in diverse environments - Thermosynechococcus sp. TA-1
KEGG pathway they01120
Class: Pathway map

Modules complete in this genome
Pentose phosphate pathway, non-oxidative phase, fructose-6P => ribose-5P (M00007)
